Alternate Carbon Metabolism in an organism or community that the file does not name
Subsystem of JB_bin_5_pep (JianfengLiu1/Biohydrogen_GEMs_iMeta), a genome-scale metabolic model of an organism or community that the file does not name. It holds 40 reactions and 23 genes.
The model file names no subsystems; reactions are grouped by the subsystem or pathway that their identifiers have in BiGG, VMH, KEGG or MetaCyc, so a group may be only a fragment of its pathway.

reaction | equation | compartment | EC | gene rule | PMID
Alpha-amylase | 1,4-alpha-D-glucan → Maltohexaose | cytosol | - | JB_bin_5_GM000826 | -
Amylomaltase (maltohexaose) | Maltose + Maltohexaose → D-Glucose + Maltoheptaose | cytosol | 2.4.1.25 | JB_bin_5_GM001077 | -
Maltodextrin glucosidase (maltoheptaose) | H2O + Maltoheptaose → D-Glucose + Maltohexaose | cytosol | 3.2.1.20 | JB_bin_5_GM000430 | -
Maltodextrin glucosidase (maltohexaose) | H2O + Maltohexaose → D-Glucose + Maltopentaose | cytosol | 3.2.1.20 | JB_bin_5_GM000430 | -
Amylomaltase (maltopentaose) | Maltose + Maltopentaose → D-Glucose + Maltohexaose | cytosol | 2.4.1.25 | JB_bin_5_GM001077 | -
Maltodextrin glucosidase (maltopentaose) | H2O + Maltopentaose → D-Glucose + Maltotetraose | cytosol | 3.2.1.20, 3.2.1.74 | JB_bin_5_GM000430 | -
Amylomaltase (maltotetraose) | Maltose + Maltotetraose → D-Glucose + Maltopentaose | cytosol | 2.4.1.25 | JB_bin_5_GM001077 | -
Maltodextrin glucosidase (maltotetraose) | H2O + Maltotetraose → D-Glucose + Maltotriose | cytosol | - | JB_bin_5_GM000430 | -
Amylomaltase (maltotriose) | Maltose + Maltotriose → D-Glucose + Maltotetraose | cytosol | 2.4.1.25 | JB_bin_5_GM001077 | -
Maltodextrin glucosidase (maltotriose) | H2O + Maltotriose → D-Glucose + Maltose | cytosol | 3.2.1.20 | JB_bin_5_GM000430 | -
N-acetylmuramate 6-phosphate hydrolase | N-acetylmuramate 6-phosphate + H2O → N-Acetyl-D-glucosamine 6-phosphate + D-Lactate | cytosol | 4.2.1.126 | - | -
D(-)-tartrate dehydratase | D-tartrate → H2O + Oxaloacetate | cytosol | 4.2.1.81 | JB_bin_5_GM000715 | -
Glucosamine-6-phosphate deaminase | D-Glucosamine 6-phosphate + H2O → D-Fructose 6-phosphate + Ammonium | cytosol | 3.5.99.6 | JB_bin_5_GM000545 | -
D-fructose 6-phosphate phosphatase | D-Fructose 6-phosphate + H2O → D-Fructose + Phosphate | cytosol | - | JB_bin_5_GM001000 | -
Hexokinase (D-fructose:ATP) | ATP + D-Fructose → ADP + D-Fructose 6-phosphate + H+ | cytosol | 2.7.1.1, 2.7.1.4 | - | -
Mannose-6-phosphate isomerase | D-Mannose 6-phosphate ⇌ D-Fructose 6-phosphate | cytosol | 5.3.1.8 | JB_bin_5_GM000738 | -
Galactokinase | ATP + D-Galactose ⇌ ADP + Alpha-D-Galactose 1-phosphate + H+ | cytosol | 2.7.1.6 | - | -
UDPglucose--hexose-1-phosphate uridylyltransferase | Alpha-D-Galactose 1-phosphate + UDPglucose ⇌ D-Glucose 1-phosphate + UDPgalactose | cytosol | 2.7.7.12 | - | -
Phosphoglucomutase | D-Glucose 1-phosphate ⇌ D-Glucose 6-phosphate | cytosol | 5.4.2.2, 5.4.2.5, 5.4.2.8 | JB_bin_5_GM000337 | -
UDPglucose 4-epimerase | UDPglucose ⇌ UDPgalactose | cytosol | 5.1.3.2 | JB_bin_5_GM000384 | -
Glycerol kinase | ATP + Glycerol → ADP + Glycerol 3-phosphate + H+ | cytosol | 2.7.1.30 | - | -
B-galactosidase | H2O + Lactose → D-Galactose + D-Glucose | periplasm | 3.2.1.108, 3.2.1.23 | JB_bin_5_GM000558 | -
Phosphofructokinase | ATP + D-Tagatose 6-phosphate → ADP + H+ + D-Tagatose 1,6-biphosphate | cytosol | 2.7.1.11, 2.7.1.144, 2.7.1.56 | JB_bin_5_GM000796 | -
Tagatose-bisphosphate aldolase | D-Tagatose 1,6-biphosphate ⇌ Dihydroxyacetone phosphate + Glyceraldehyde 3-phosphate | cytosol | 4.1.2.40 | - | -
Alkaline phosphatase | Dihydroxyacetone phosphate + H2O → Dihydroxyacetone + Phosphate | cytosol | 3.1.3.1, 3.1.3.2 | JB_bin_5_GM000770 | -
Phosphomannomutase | D-Mannose 1-phosphate ⇌ D-Mannose 6-phosphate | cytosol | 5.4.2.8 | JB_bin_5_GM000507 | -
Phosphopentomutase 2 (deoxyribose) | 2-Deoxy-D-ribose 1-phosphate ⇌ 2-Deoxy-D-ribose 5-phosphate | cytosol | 5.4.2.7 | - | -
Deoxyribose-phosphate aldolase | 2-Deoxy-D-ribose 5-phosphate → Acetaldehyde + Glyceraldehyde 3-phosphate | cytosol | 4.1.2.4 | JB_bin_5_GM001152 | -
Methylmalonyl-CoA decarboxylase | H+ + (S)-Methylmalonyl-CoA → CO2 + Propanoyl-CoA | cytosol | 4.1.1.41, 4.1.1.9 | JB_bin_5_GM000217 | -
Propanoyl-CoA: succinate CoA-transferase | Propanoyl-CoA + Succinate → Propionate (n-C3:0) + Succinyl-CoA | cytosol | 2.8.3.1 | JB_bin_5_GM000287 | -
Propionate kinase | ADP + Propanoyl phosphate ⇌ ATP + Propionate (n-C3:0) | cytosol | 2.7.2.15 | JB_bin_5_GM000931 | -
Methylmalonyl-CoA mutase | Succinyl-CoA → (S)-Methylmalonyl-CoA | cytosol | - | JB_bin_5_GM000330 | -
Methylmalonyl-CoA epimerase | (R)-Methylmalonyl-CoA ⇌ (S)-Methylmalonyl-CoA | cytosol | 5.1.99.1 | JB_bin_5_GM000059 | -
Methylmalonyl-CoA mutase | Succinyl-CoA → (R)-Methylmalonyl-CoA | cytosol | 5.4.99.2 | JB_bin_5_GM000330 or (JB_bin_5_GM000329 and JB_bin_5_GM000330) | -
Phosphate acetyltransferase | Phosphate + Propanoyl-CoA → CoA + Propanoyl phosphate | cytosol | 2.3.1.222, 2.3.1.8 | JB_bin_5_GM000686 or JB_bin_5_GM000930 | -
Phenylacetate-CoA ligase | ATP + CoA + Phenylacetic acid → AMP + Phenylacetyl-CoA + Diphosphate | cytosol | 6.2.1.30 | JB_bin_5_GM000684 | -
Phenylacetyl-CoA thioesterase | H2O + Phenylacetyl-CoA → CoA + H+ + Phenylacetic acid | cytosol | - | - | -
Ribose 5-phosphate phosphatase | H2O + Alpha-D-Ribose 5-phosphate → Phosphate + D-Ribose | cytosol | - | JB_bin_5_GM001000 | -
Ribokinase | ATP + D-Ribose → ADP + H+ + Alpha-D-Ribose 5-phosphate | cytosol | 2.7.1.15 | - | -
Boundary reactions, extracellular space, both ways: (S)-Propane-1,2-diol.